One subsystem of Gut microbiome atlas model msp_0582, a genome-scale metabolic model of [Clostridium] sp. CAG:632 (metagenomic species pangenome msp_0582): 3 reactions.
The model file names no subsystems; reactions are grouped by the subsystem or pathway that their identifiers have in BiGG, VMH, KEGG or MetaCyc, so a group may be only a fragment of its pathway.

- L-Lysine + H+ => CO2 + Cadaverine in the cytosol. L-Lysine carboxy-lyase (EC 4.1.1.18), no gene assigned.
- H2O + NAD + 4-Trimethylammoniobutanal => NADH + 2 H+ + gamma-butyrobetaine in the cytosol. 4-Trimethylammoniobutanal:NAD+ 1-oxidoreductase (EC 1.2.1.3, 1.2.1.47), no gene assigned.
- Glycine + 4-Trimethylammoniobutanal <=> 3-Hydroxy-N6,N6,N6-trimethyl-L-lysine in the cytosol. 5,10-Methylenetetrahydrofolate:glycine hydroxymethyltransferase (EC 2.1.2.1, 4.1.2.-), no gene assigned.

Subsystem: Lysine degradation